One subsystem of 2016_01_18_meoh_models (marichards/methanococcus), a genome-scale metabolic model of an organism or community that the file does not name: 9 reactions and 5 genes.

- H2O + GTP => H+ + Formate + PPi + 7,8-dihydronepterin 2' :3'-cyclicphosphate in the cytosol. MptA, encoded by mmp0034.
- H2O + 7,8-dihydronepterin 2' :3'-cyclicphosphate => Dihydroneopterin phosphate in the cytosol. 7,8-dihydronepterin 2' :3'-cyclicphosphate hydrolase, encoded by mmp0230.
- H2O + Dihydroneopterin phosphate <=> H+ + Phosphate + Dihydroneopterin in the cytosol. Dihydroneopterin monophosphate dephosphorylase (EC 3.6.1.-), no gene assigned.
- Dihydroneopterin <=> 6-hydroxymethyl dihydropterin + Glycolaldehyde in the cytosol. Dihydroneopterin aldolase (EC 4.1.2.25), encoded by mmp0243.
- ATP + 6-hydroxymethyl dihydropterin <=> AMP + 2-Amino-4-hydroxy-6-hydroxymethyl-7-8-dihydropteridinediphosphate in the cytosol. ATP:2-amino-4-hydroxy-6-hydroxymethyl-7,8-dihydropteridine (EC 2.7.6.3), encoded by mmp0579.
- 2-Amino-4-hydroxy-6-hydroxymethyl-7-8-dihydropteridinediphosphate + 4-(B-D-ribofuranosyl)aminobenzene 5'-phosphate <=> PPi + 7,8-dihydropterin-6-ylmethyl-4-(B-D-ribofuranosyl) aminobenzene 5'-phosphate in the cytosol. 7,8 dihydropteroate synthase (methanopterin), no gene assigned.
- H2O + 2 NADH + 2 ATP + 2 S-Adenosyl-L-methionine + PRPP + 7,8-dihydropterin-6-ylmethyl-4-(B-D-ribofuranosyl) aminobenzene 5'-phosphate + (S)-2-Hydroxyglutarate <=> Phosphate + 2 NAD + 2 ADP + 2 PPi + 2 S-Adenosyl-homocysteine + H4MPT in the cytosol. Tetrahydromethanopterin synthase, no gene assigned.
- PRPP + ABEE <=> CO2 + PPi + 4-(B-D-ribofuranosyl)aminobenzene 5'-phosphate in the cytosol. beta-ribofuranosylaminobenzene 5'-phosphate synthase, encoded by mmp0279.
- H+ + NADH + 2-Oxoglutarate <=> NAD + (S)-2-Hydroxyglutarate in the cytosol. (S)-alpha-hydroxyglutarate dehydrogenase (EC 1.1.1.399, 1.1.1.95), no gene assigned.

Genes: mmp0034, mmp0230, mmp0243, mmp0579, mmp0279

Subsystem: Tetrahydromethanopterin Biosynthesis